A KEGG organism pathway
Organism: Cajanus cajan (pigeon pea) (Eukaryotes > Plants > Eudicots > Pea family)
Projected from a reference pathway through KEGG orthologs, so not all of it need apply to this organism.

## Reaction sequence 1
1. Pyruvate => (S)-2-Acetolactate. (S)-2-Acetolactate + CO2 <=> 2 Pyruvate (R00226, EC 2.2.1.6). Catalysed by acetolactate synthase I/II/III large subunit: 109797293, 109804367; acetolactate synthase I/III small subunit: 109803230.
2. (S)-2-Acetolactate <=> 3-Hydroxy-3-methyl-2-oxobutanoic acid (R05071, EC 1.1.1.86). Catalysed by ketol-acid reductoisomerase: 109810416, 109813274.
3. 3-Hydroxy-3-methyl-2-oxobutanoic acid => (R)-2,3-Dihydroxy-3-methylbutanoate. (R)-2,3-Dihydroxy-3-methylbutanoate + NADP+ <=> 3-Hydroxy-3-methyl-2-oxobutanoic acid + NADPH + H+ (R04440, EC 1.1.1.86). Catalysed by ketol-acid reductoisomerase: 109810416, 109813274.
- Alternative to steps 2-3: (S)-2-Acetolactate => (R)-2,3-Dihydroxy-3-methylbutanoate. (R)-2,3-Dihydroxy-3-methylbutanoate + NADP+ <=> (S)-2-Acetolactate + NADPH + H+ (R04439, EC 1.1.1.86). Catalysed by ketol-acid reductoisomerase: 109810416, 109813274.
4. (R)-2,3-Dihydroxy-3-methylbutanoate => 3-Methyl-2-oxobutanoic acid. (R)-2,3-Dihydroxy-3-methylbutanoate <=> 3-Methyl-2-oxobutanoic acid + H2O (R04441, EC 4.2.1.9). Catalysed by dihydroxy-acid dehydratase: 109795469.
5. 3-Methyl-2-oxobutanoic acid <=> L-Valine. L-Valine + 2-Oxoglutarate <=> 3-Methyl-2-oxobutanoic acid + L-Glutamate (R01214, EC 2.6.1.42). Catalysed by branched-chain amino acid aminotransferase: 109792171, 109797063, 109808771, 109809718, 109809943.
6. New starting compound: 2-Oxobutanoate => (S)-2-Aceto-2-hydroxybutanoate. Pyruvate + 2-Oxobutanoate <=> (S)-2-Aceto-2-hydroxybutanoate + CO2 (R08648, EC 2.2.1.6). Catalysed by acetolactate synthase I/II/III large subunit: 109797293, 109804367; acetolactate synthase I/III small subunit: 109803230.
7. (S)-2-Aceto-2-hydroxybutanoate <=> (R)-3-Hydroxy-3-methyl-2-oxopentanoate (R05069, EC 1.1.1.86). Catalysed by ketol-acid reductoisomerase: 109810416, 109813274.
8. (R)-3-Hydroxy-3-methyl-2-oxopentanoate => (R)-2,3-Dihydroxy-3-methylpentanoate. (R)-2,3-Dihydroxy-3-methylpentanoate + NADP+ <=> (R)-3-Hydroxy-3-methyl-2-oxopentanoate + NADPH + H+ (R05068, EC 1.1.1.86). Catalysed by ketol-acid reductoisomerase: 109810416, 109813274.
9. (R)-2,3-Dihydroxy-3-methylpentanoate => (S)-3-Methyl-2-oxopentanoic acid. (R)-2,3-Dihydroxy-3-methylpentanoate <=> (S)-3-Methyl-2-oxopentanoic acid + H2O (R05070, EC 4.2.1.9). Catalysed by dihydroxy-acid dehydratase: 109795469.
10. (S)-3-Methyl-2-oxopentanoic acid <=> L-Isoleucine. L-Isoleucine + 2-Oxoglutarate <=> (S)-3-Methyl-2-oxopentanoic acid + L-Glutamate (R02199, EC 2.6.1.42). Catalysed by branched-chain amino acid aminotransferase: 109792171, 109797063, 109808771, 109809718, 109809943.

## Reaction sequence 2
1. Oxaloacetate + Acetyl-CoA => Citrate. Citrate + CoA <=> Acetyl-CoA + H2O + Oxaloacetate (R00351, EC 2.3.3.1). Catalysed by citrate synthase: 109788936, ATCS (109806129), 109814674.
2. Citrate => Isocitrate. Citrate <=> cis-Aconitate + H2O (R01325, EC 4.2.1.3). Catalysed by aconitate hydratase: ACO1 (109800138), 109814233, 109817391. Then: Isocitrate <=> cis-Aconitate + H2O (R01900, EC 4.2.1.3). Catalysed by aconitate hydratase: ACO1, 109814233, 109817391. Alternatively: Citrate <=> Isocitrate (R01324, EC 4.2.1.3). Catalysed by aconitate hydratase: ACO1, 109814233, 109817391.
3. Isocitrate => 2-Oxoglutarate. Isocitrate + NADP+ <=> Oxalosuccinate + NADPH + H+ (R01899, EC 1.1.1.42). Catalysed by isocitrate dehydrogenase: 109792495, 109807897, CICDH (109814168). Then: Oxalosuccinate <=> 2-Oxoglutarate + CO2 (R00268, EC 1.1.1.42). Catalysed by isocitrate dehydrogenase: 109792495, 109807897, CICDH. Alternatively: Isocitrate + NADP+ <=> 2-Oxoglutarate + CO2 + NADPH + H+ (R00267, EC 1.1.1.42). Catalysed by isocitrate dehydrogenase: 109792495, 109807897, CICDH. Alternatively: Isocitrate + NAD+ <=> 2-Oxoglutarate + CO2 + NADH + H+ (R00709, EC 1.1.1.41). Catalysed by isocitrate dehydrogenase (NAD+): 109800145, IDH-V (109800726), 109815389, 109819281.

## Reaction sequence 3
1. L-Glutamate => N-Acetyl-L-glutamate. Acetyl-CoA + L-Glutamate <=> CoA + N-Acetyl-L-glutamate (R00259, EC 2.3.1.1). Catalysed by glutamate N-acetyltransferase / amino-acid N-acetyltransferase: 109795095; amino-acid N-acetyltransferase: 109811128, 109814912.
2. N-Acetyl-L-glutamate => N-Acetyl-L-glutamate 5-phosphate. ATP + N-Acetyl-L-glutamate <=> ADP + N-Acetyl-L-glutamate 5-phosphate (R02649, EC 2.7.2.8). Catalysed by acetylglutamate kinase: NAGK (109808881).
3. N-Acetyl-L-glutamate 5-phosphate => N-Acetyl-L-glutamate 5-semialdehyde. N-Acetyl-L-glutamate 5-semialdehyde + Orthophosphate + NADP+ <=> N-Acetyl-L-glutamate 5-phosphate + NADPH + H+ (R03443, EC 1.2.1.38). Catalysed by N-acetyl-gamma-glutamyl-phosphate reductase: 109800313.
4. N-Acetyl-L-glutamate 5-semialdehyde => N-Acetylornithine. N-Acetylornithine + 2-Oxoglutarate <=> N-Acetyl-L-glutamate 5-semialdehyde + L-Glutamate (R02283, EC 2.6.1.11). Catalysed by acetylornithine aminotransferase: WIN1 (109787888).
5. N-Acetylornithine => L-Ornithine. N-Acetylornithine + H2O <=> Acetate + L-Ornithine (R00669, EC 3.5.1.14, 3.5.1.16). Catalysed by acetylornithine deacetylase: 109800630; aminoacylase: AQI (109815996), 109817938. Alternatively: N-Acetylornithine + L-Glutamate <=> L-Ornithine + N-Acetyl-L-glutamate (R02282, EC 2.3.1.35). Catalysed by glutamate N-acetyltransferase / amino-acid N-acetyltransferase: 109795095.

## Reaction sequence 4
1. 3-Methyl-2-oxobutanoic acid + Acetyl-CoA => alpha-Isopropylmalate. alpha-Isopropylmalate + CoA <=> Acetyl-CoA + 3-Methyl-2-oxobutanoic acid + H2O (R01213, EC 2.3.3.13). Catalysed by 2-isopropylmalate synthase: 109792476, 109813593, 109819112.
2. alpha-Isopropylmalate => (2R,3S)-3-Isopropylmalate. alpha-Isopropylmalate <=> 2-Isopropylmaleate + H2O (R03968, EC 4.2.1.33). Catalysed by 3-isopropylmalate/(R)-2-methylmalate dehydratase large subunit: 109793178, 109805289; 3-isopropylmalate/(R)-2-methylmalate dehydratase small subunit: 109808207. Then: (2R,3S)-3-Isopropylmalate <=> 2-Isopropylmaleate + H2O (R04001, EC 4.2.1.33). Catalysed by 3-isopropylmalate/(R)-2-methylmalate dehydratase large subunit: 109793178, 109805289; 3-isopropylmalate/(R)-2-methylmalate dehydratase small subunit: 109808207.
3. (2R,3S)-3-Isopropylmalate => 4-Methyl-2-oxopentanoate. (2R,3S)-3-Isopropylmalate + NAD+ <=> (2S)-2-Isopropyl-3-oxosuccinate + NADH + H+ (R04426, EC 1.1.1.85). Catalysed by 3-isopropylmalate dehydrogenase: 109807708. Then: 4-Methyl-2-oxopentanoate + CO2 <=> (2S)-2-Isopropyl-3-oxosuccinate (R01652). Non-enzymatic.

## Reaction sequence 5 (genes listed for only part of it)
1. Pyruvate => (R)-2-Methylmalate. Reaction R07399. No gene is listed for this step.
2. (R)-2-Methylmalate => 2-Methylmaleate. (R)-2-Methylmalate <=> 2-Methylmaleate + H2O (R03896, EC 4.2.1.35). Catalysed by 3-isopropylmalate/(R)-2-methylmalate dehydratase large subunit: 109793178, 109805289; 3-isopropylmalate/(R)-2-methylmalate dehydratase small subunit: 109808207.
3. 2-Methylmaleate => D-erythro-3-Methylmalate. 2-Methylmaleate + H2O <=> D-erythro-3-Methylmalate (R03898, EC 4.2.1.35). Catalysed by 3-isopropylmalate/(R)-2-methylmalate dehydratase large subunit: 109793178, 109805289; 3-isopropylmalate/(R)-2-methylmalate dehydratase small subunit: 109808207.
4. D-erythro-3-Methylmalate => 2-Oxobutanoate. 2-Oxobutanoate + CO2 + NADH + H+ <=> D-erythro-3-Methylmalate + NAD+ (R00994, EC 1.1.1.85). Catalysed by 3-isopropylmalate dehydrogenase: 109807708.

## Further reactions
- L-Aspartate => 4-Phospho-L-aspartate. ATP + L-Aspartate <=> ADP + 4-Phospho-L-aspartate (R00480, EC 2.7.2.4). Catalysed by aspartate kinase: 109814628.
- 4-Phospho-L-aspartate => L-Aspartate 4-semialdehyde. L-Aspartate 4-semialdehyde + Orthophosphate + NADP+ <=> 4-Phospho-L-aspartate + NADPH + H+ (R02291, EC 1.2.1.11). Catalysed by aspartate-semialdehyde dehydrogenase: 109803603.
- 2-Oxoglutarate <=> L-Glutamate. L-Alanine + 2-Oxoglutarate <=> Pyruvate + L-Glutamate (R00258, EC 2.6.1.2). Catalysed by alanine transaminase: 109817508; glutamate--glyoxylate aminotransferase: AOAT2 (109800924).
- Links 2-Oxoglutarate + L-Phenylalanine and L-Glutamate + Phenylpyruvate. L-Phenylalanine + 2-Oxoglutarate <=> Phenylpyruvate + L-Glutamate (R00694, EC 2.6.1.1). Catalysed by aspartate aminotransferase, chloroplastic: ASP5 (109815346); aspartate aminotransferase, cytoplasmic: ASP3 (109800915); aspartate aminotransferase, mitochondrial: ASP1 (109799344), 109814125.
- Links 2-Oxoglutarate + L-Tyrosine and L-Glutamate + 3-(4-Hydroxyphenyl)pyruvate. L-Tyrosine + 2-Oxoglutarate <=> 3-(4-Hydroxyphenyl)pyruvate + L-Glutamate (R00734, EC 2.6.1.1). Catalysed by aspartate aminotransferase, chloroplastic: ASP5; aspartate aminotransferase, cytoplasmic: ASP3; aspartate aminotransferase, mitochondrial: ASP1, 109814125.
- 2-Oxoglutarate => Succinyl-CoA. 2-Oxoglutarate + CoA + NAD+ <=> Succinyl-CoA + CO2 + NADH + H+ (R08549, EC 1.2.1.105). Catalysed by 2-oxoglutarate dehydrogenase E1 component: 109812391, 109815916; dihydrolipoyl dehydrogenase: 109793046, LPD1 (109808086), 109811008; 2-oxoglutarate dehydrogenase E2 component (dihydrolipoamide succinyltransferase): 109818236.
- 2-Oxoadipate => Glutaryl-CoA. 2-Oxoadipate + CoA + NAD+ <=> Glutaryl-CoA + CO2 + NADH + H+ (R01933, EC 1.2.1.-). Catalysed by dihydrolipoyl dehydrogenase: 109793046, LPD1, 109811008; 2-oxoglutarate dehydrogenase E2 component (dihydrolipoamide succinyltransferase): 109818236.
- Pyruvate => Acetyl-CoA. Pyruvate + CoA + NAD+ <=> Acetyl-CoA + CO2 + NADH + H+ (R00209, EC 1.2.1.104). Catalysed by pyruvate dehydrogenase E1 component subunit alpha: 109790789, 109798020, 109801411, 109809069; pyruvate dehydrogenase E1 component subunit beta: 109789741, MAB1 (109802409), 109815293; dihydrolipoyl dehydrogenase: 109793046, LPD1, 109811008; pyruvate dehydrogenase E2 component (dihydrolipoyllysine-residue acetyltransferase): LTA3 (109789441), EMB3003 (109792863), LTA2 (109797986), 109802837.
- 3-Methyl-2-oxobutanoic acid => 2-Methylpropanoyl-CoA. 3-Methyl-2-oxobutanoic acid + CoA + NAD+ <=> 2-Methylpropanoyl-CoA + CO2 + NADH + H+ (R01210, EC 1.2.1.25). Catalysed by 2-oxoisovalerate dehydrogenase E1 component subunit alpha: 109795117, 109808045; 2-oxoisovalerate dehydrogenase E1 component subunit beta: 109803250; dihydrolipoyl dehydrogenase: 109793046, LPD1, 109811008; 2-oxoisovalerate dehydrogenase E2 component (dihydrolipoyl transacylase): BCE2 (109809914).
- 2-Oxobutanoate <=> (S)-2-Aminobutanoate. (S)-2-Aminobutanoate + 2-Oxoglutarate <=> 2-Oxobutanoate + L-Glutamate (R10991, EC 2.6.1.42). Catalysed by branched-chain amino acid aminotransferase: 109792171, 109797063, 109808771, 109809718, 109809943.
- 2-Oxobutanoate <=> (S)-2-Aminobutanoate. L-Alanine + 2-Oxobutanoate <=> Pyruvate + (S)-2-Aminobutanoate (R10992, EC 2.6.1.44). Catalysed by alanine-glyoxylate transaminase / (R)-3-amino-2-methylpropionate-pyruvate transaminase: 109813650, 109816349, 109816350.
- (S)-3-Methyl-2-oxopentanoic acid => (S)-2-Methylbutanoyl-CoA. (S)-3-Methyl-2-oxopentanoic acid + CoA + NAD+ <=> (S)-2-Methylbutanoyl-CoA + CO2 + NADH + H+ (R03171, EC 1.2.1.25). Catalysed by 2-oxoisovalerate dehydrogenase E1 component subunit alpha: 109795117, 109808045; 2-oxoisovalerate dehydrogenase E1 component subunit beta: 109803250; dihydrolipoyl dehydrogenase: 109793046, LPD1, 109811008; 2-oxoisovalerate dehydrogenase E2 component (dihydrolipoyl transacylase): BCE2.
- Oxaloacetate <=> L-Aspartate. L-Aspartate + 2-Oxoglutarate <=> Oxaloacetate + L-Glutamate (R00355, EC 2.6.1.1). Catalysed by aspartate aminotransferase, chloroplastic: ASP5; aspartate aminotransferase, cytoplasmic: ASP3; aspartate aminotransferase, mitochondrial: ASP1, 109814125.
- alpha-Isopropylmalate => (2R,3S)-3-Isopropylmalate. (2R,3S)-3-Isopropylmalate <=> alpha-Isopropylmalate (R10170, EC 4.2.1.33). Catalysed by 3-isopropylmalate/(R)-2-methylmalate dehydratase large subunit: 109793178, 109805289; 3-isopropylmalate/(R)-2-methylmalate dehydratase small subunit: 109808207.
- (2R,3S)-3-Isopropylmalate => 4-Methyl-2-oxopentanoate. (2R,3S)-3-Isopropylmalate + NAD+ <=> 4-Methyl-2-oxopentanoate + CO2 + NADH + H+ (R10052, EC 1.1.1.85). Catalysed by 3-isopropylmalate dehydrogenase: 109807708.
- 4-Methyl-2-oxopentanoate <=> L-Leucine. L-Leucine + 2-Oxoglutarate <=> 4-Methyl-2-oxopentanoate + L-Glutamate (R01090, EC 2.6.1.42). Catalysed by branched-chain amino acid aminotransferase: 109792171, 109797063, 109808771, 109809718, 109809943.
- 4-Methyl-2-oxopentanoate => 3-Methylbutanoyl-CoA. 4-Methyl-2-oxopentanoate + CoA + NAD+ <=> 3-Methylbutanoyl-CoA + CO2 + NADH + H+ (R01651, EC 1.2.1.25). Catalysed by 2-oxoisovalerate dehydrogenase E1 component subunit alpha: 109795117, 109808045; 2-oxoisovalerate dehydrogenase E1 component subunit beta: 109803250; dihydrolipoyl dehydrogenase: 109793046, LPD1, 109811008; 2-oxoisovalerate dehydrogenase E2 component (dihydrolipoyl transacylase): BCE2.
- L-Alanine <=> Pyruvate. L-Alanine + Glyoxylate <=> Pyruvate + Glycine (R00369, EC 2.6.1.44). Catalysed by alanine-glyoxylate transaminase / (R)-3-amino-2-methylpropionate-pyruvate transaminase: 109813650, 109816349, 109816350; alanine-glyoxylate transaminase / serine-glyoxylate transaminase / serine-pyruvate transaminase: AGT (109804881); glutamate--glyoxylate aminotransferase: AOAT2.
- Indolylmethylthiohydroximate => Indolylmethyl-desulfoglucosinolate. Indolylmethylthiohydroximate + UDP-glucose <=> Indolylmethyl-desulfoglucosinolate + UDP (R08164, EC 2.4.1.195). Catalysed by N-hydroxythioamide S-beta-glucosyltransferase: 109800656, 109801468.
- 2-(2'-Methylthio)ethylmalic acid <=> 3-(2'-Methylthio)ethylmalic acid (R08620, EC 4.2.1.170). Catalysed by 3-isopropylmalate/(R)-2-methylmalate dehydratase large subunit: 109793178, 109805289.
- Links 2-Oxo-5-methylthiopentanoic acid and Homomethionine. 2-Oxo-5-methylthiopentanoic acid + L-Amino acid <=> Homomethionine + 2-Oxo acid (R08622, EC 2.6.1.-). Catalysed by branched-chain amino acid aminotransferase: 109792171, 109797063, 109808771, 109809718, 109809943.
- 4-Methylthiobutylthiohydroximate => 3-Methylthiopropyl-desulfoglucosinolate. 4-Methylthiobutylthiohydroximate + UDP-glucose <=> 3-Methylthiopropyl-desulfoglucosinolate + UDP (R08668, EC 2.4.1.195). Catalysed by N-hydroxythioamide S-beta-glucosyltransferase: 109800656, 109801468.
- 2-(3'-Methylthio)propylmalic acid <=> 3-(3'-Methylthio)propylmalic acid (R08624, EC 4.2.1.170). Catalysed by 3-isopropylmalate/(R)-2-methylmalate dehydratase large subunit: 109793178, 109805289.
- Links 2-Oxo-6-methylthiohexanoic acid and Dihomomethionine. 2-Oxo-6-methylthiohexanoic acid + L-Amino acid <=> Dihomomethionine + 2-Oxo acid (R08626, EC 2.6.1.-). Catalysed by branched-chain amino acid aminotransferase: 109792171, 109797063, 109808771, 109809718, 109809943.
- 2-(4'-Methylthio)butylmalic acid <=> 3-(4'-Methylthio)butylmalic acid (R08628, EC 4.2.1.170). Catalysed by 3-isopropylmalate/(R)-2-methylmalate dehydratase large subunit: 109793178, 109805289.
- 2-(5'-Methylthio)pentylmalic acid <=> 3-(5'-Methylthio)pentylmalic acid (R08634, EC 4.2.1.170). Catalysed by 3-isopropylmalate/(R)-2-methylmalate dehydratase large subunit: 109793178, 109805289.
- 2-(6'-Methylthio)hexylmalic acid <=> 3-(6'-Methylthio)hexylmalic acid (R08641, EC 4.2.1.170). Catalysed by 3-isopropylmalate/(R)-2-methylmalate dehydratase large subunit: 109793178, 109805289.
- 2-(7'-Methylthio)heptylmalic acid <=> 3-(7'-Methylthio)heptylmalic acid (R08645, EC 4.2.1.170). Catalysed by 3-isopropylmalate/(R)-2-methylmalate dehydratase large subunit: 109793178, 109805289.
- Phenylacetothiohydroximate => Benzyl-desulfoglucosinolate. UDP-glucose + Phenylacetothiohydroximate <=> UDP + Desulfoglucotropeolin (R03213, EC 2.4.1.195). Catalysed by N-hydroxythioamide S-beta-glucosyltransferase: 109800656, 109801468.

The pathway described above: 2-Oxocarboxylic acid metabolism - Cajanus cajan (pigeon pea)
KEGG pathway ccaj01210
Class: Pathway map

2-Oxocarboxylic acids, also called 2-oxo acids and alpha-keto acids, are the most elementary set of metabolites that includes pyruvate (2-oxopropanoate), 2-oxobutanoate, oxaloacetate (2-oxosuccinate) and 2-oxoglutarate. This diagram illustrates the architecture of chain extension and modification reaction modules for 2-oxocarboxylic acids. The chain extension module RM001 is a tricarboxylic pathway where acetyl-CoA derived carbon is used to extend the chain length by one. The chain modification modules RM002 (including RM032) and RM033, together with a reductive amination step (RC00006 or RC00036), generate basic and branched-chain amino acids, respectively. The modification module RM030 is used in the biosynthesis of glucosinolates, a class of plant secondary metabolites, for conversion to oxime followed by addition of thio-glucose moiety. Furthermore, the chain extension from 2-oxoadipate to 2-oxosuberate is followed by coenzyme B biosynthesis in methonogenic archaea.

## Modules complete in this genome
- Valine/isoleucine biosynthesis, pyruvate => valine / 2-oxobutanoate => isoleucine (M00019)
- Ornithine biosynthesis, glutamate => ornithine (M00028)
- Citrate cycle, first carbon oxidation, oxaloacetate => 2-oxoglutarate (M00010)
- Citrate cycle, second carbon oxidation, 2-oxoglutarate => oxaloacetate (M00011)
- Leucine biosynthesis, 2-oxoisovalerate => 2-oxoisocaproate (M00432)
- Pyruvate oxidation, pyruvate => acetyl-CoA (M00307)

## Related pathways
- Citrate cycle (TCA cycle); Arginine biosynthesis; Alanine, aspartate and glutamate metabolism; Glycine, serine and threonine metabolism; Cysteine and methionine metabolism; Valine, leucine and isoleucine biosynthesis; Lysine biosynthesis; Lysine degradation; Pyruvate metabolism; Propanoate metabolism; Glucosinolate biosynthesis
